One subsystem of Path2Models BMID000000140736, a genome-scale metabolic model of Sphingobium chlorophenolicum L-1: 26 reactions and 54 genes.
The model assigns no subsystems; reactions are grouped by the KEGG pathway of their KEGG reaction, so a group may be only a fragment of its pathway. Arrows are two-way because the pipeline did not curate directions.

- H(+) + oxalatosuccinate(3-) <=> CO(2) + 2-oxoglutarate in the intracellular. oxalosuccinate carboxy-lyase (2-oxoglutarate-forming) (EC 1.1.1.41, 1.1.1.42, 4.1.1.-), encoded by Sphch_1342. KEGG R00268.
- 2 H(+) + 2-oxoglutarate + Thiamine diphosphate <=> CO(2) + 3-Carboxy-1-hydroxypropyl-ThPP in the intracellular. R00621 (EC 1.2.4.2), encoded by Sphch_1352 or Sphch_1064 or Sphch_1350 or Sphch_1351 or Sphch_3288. KEGG R00621.
- [Dihydrolipoyllysine-residue succinyltransferase] S-succinyldihydrolipoyllysine + Thiamine diphosphate <=> 3-Carboxy-1-hydroxypropyl-ThPP + Enzyme N6-(lipoyl)lysine in the intracellular. R03316 (EC 1.2.4.2), encoded by Sphch_1352 or Sphch_1064 or Sphch_1350 or Sphch_1351 or Sphch_3288. KEGG R03316.
- H(+) + [Dihydrolipoyllysine-residue acetyltransferase] S-acetyldihydrolipoyllysine + Thiamine diphosphate <=> 2-Hydroxyethyl-ThPP + Enzyme N6-(lipoyl)lysine in the intracellular. R03270 (EC 1.2.4.1), encoded by Sphch_0553 or Sphch_3447 or Sphch_3656 or Sphch_3657 or Sphch_3731 or Sphch_3732 or Sphch_1064 or Sphch_1066 or Sphch_1350 or Sphch_3288 or Sphch_3660. KEGG R03270.
- H(+) + H(+) + pyruvate + Thiamine diphosphate <=> CO(2) + 2-Hydroxyethyl-ThPP in the intracellular. pyruvate:thiamin diphosphate acetaldehydetransferase (decarboxylating) (EC 1.2.4.1, 2.2.1.6, 4.1.1.1), encoded by Sphch_0553 or Sphch_3447 or Sphch_3656 or Sphch_3657 or Sphch_3731 or Sphch_3732 or Sphch_0566 or Sphch_0568 or Sphch_4067 or Sphch_1064 or Sphch_1066 or Sphch_1350 or Sphch_3288 or Sphch_3660 or MetaCyc_GJJA_3509_MONOMER or MetaCyc_GJJA_3514_MONOMER or MetaCyc_GJJA_3718_MONOMER or MetaCyc_GJJA_3719_MONOMER or MetaCyc_GJJA_3793_MONOMER or MetaCyc_GJJA_4040_MONOMER or MetaCyc_GJJA_557_MONOMER. KEGG R00014.
- CO(2) + ADP + phosphoenolpyruvate <=> ATP + oxaloacetate in the intracellular. ATP:oxaloacetate carboxy-lyase (transphosphorylating;phosphoenolpyruvate-forming) (EC 4.1.1.49), encoded by Sphch_1622 or Sphch_2430 or MetaCyc_GJJA_1654_MONOMER. KEGG R00341.
- H2O + acetyl-CoA(4-) + oxaloacetate <=> H(+) + CoA + citrate in the intracellular. acetyl-CoA:oxaloacetate C-acetyltransferase (thioester-hydrolysing) (EC 2.3.3.1, 2.3.3.3, 4.1.3.7), encoded by Sphch_1748 or Sphch_1298 or Sphch_1616 or Sphch_2120 or Sphch_2143 or MetaCyc_GJJA_1781_MONOMER. KEGG R00351.
- H2O + cis-aconitate(3-) <=> citrate in the intracellular. citrate hydro-lyase (cis-aconitate-forming) (EC 4.2.1.3, 4.2.1.4), encoded by Sphch_1144 or MetaCyc_GJJA_1166_MONOMER. KEGG R01325.
- CoA + citrate + ATP <=> acetyl-CoA(4-) + oxaloacetate + ADP + phosphate in the intracellular. acetyl-CoA:oxaloacetate C-acetyltransferase [(pro-S)-carboxymethyl-forming, ADP-phosphorylating] (EC 2.3.3.8, 4.1.3.6), encoded by Sphch_1748 or Sphch_1298 or Sphch_1616 or Sphch_2120 or Sphch_2143. KEGG R00352.
- dihydrolipoylprotein + acetyl-CoA(4-) <=> CoA + [Dihydrolipoyllysine-residue acetyltransferase] S-acetyldihydrolipoyllysine in the intracellular. acetyl-CoA:enzyme N6-(dihydrolipoyl)lysine S-acetyltransferase (EC 2.3.1.12), encoded by Sphch_1066 or Sphch_3660 or Sphch_0553 or Sphch_1064 or Sphch_1350 or Sphch_3288 or Sphch_3447 or Sphch_3656 or Sphch_3657 or Sphch_3731 or Sphch_3732. KEGG R02569.
- H(+) + CO(2) + reduced ferredoxin + acetyl-CoA(4-) <=> CoA + oxidized ferredoxin + pyruvate in the intracellular. pyruvate:ferredoxin 2-oxidoreductase (CoA-acetylating) (EC 1.2.7.-, 1.2.7.1), encoded by Sphch_0553 or Sphch_1064 or Sphch_1066 or Sphch_1350 or Sphch_3288 or Sphch_3447 or Sphch_3656 or Sphch_3657 or Sphch_3660 or Sphch_3731 or Sphch_3732. KEGG R01196.
- 2 H(+) + CO(2) + 2 reduced ferredoxin + succinyl-CoA(5-) <=> CoA + 2 oxidized ferredoxin + 2-oxoglutarate in the intracellular. 2-oxoglutarate:ferredoxin oxidoreductase (decarboxylating) (EC 1.2.7.3), encoded by Sphch_1064 or Sphch_1350 or Sphch_1351 or Sphch_1352 or Sphch_3288. KEGG R01197.
- NAD(+) + isocitrate(3-) <=> NADH(2-) + CO(2) + 2-oxoglutarate in the intracellular. Isocitrate:NAD+ oxidoreductase (decarboxylating) (EC 1.1.1.286, 1.1.1.41), encoded by Sphch_1342. KEGG R00709.
- H(+) + oxaloacetate + GTP <=> CO(2) + GDP(2-) + phosphoenolpyruvate in the intracellular. GTP:oxaloacetate carboxy-lyase (adding GTP;phosphoenolpyruvate-forming) (EC 4.1.1.32), encoded by Sphch_1622 or Sphch_2430 or MetaCyc_GJJA_1654_MONOMER. KEGG R00431.
- H(+) + CO(2) + phosphoenolpyruvate + IDP <=> ITP(3-) + oxaloacetate in the intracellular. ITP:oxaloacetate carboxy-lyase (adding ITP; phosphoenolpyruvate-forming) (EC 4.1.1.32, 4.1.1.49), encoded by Sphch_1622 or Sphch_2430. KEGG R00726.
- H(+) + phosphate + IDP + succinyl-CoA(5-) <=> CoA + succinate(2-) + ITP(3-) in the intracellular. Succinate:CoA ligase (IDP-forming) (EC 6.2.1.4), encoded by Sphch_0128 or Sphch_1353. KEGG R00727.
- ADP + phosphate + succinyl-CoA(5-) <=> CoA + succinate(2-) + ATP in the intracellular. Succinate:CoA ligase (ADP-forming) (EC 6.2.1.4, 6.2.1.5), encoded by Sphch_0128 or Sphch_1353. KEGG R00405.
- H(+) + CoA + succinate(2-) + GTP <=> GDP(2-) + phosphate + succinyl-CoA(5-) in the intracellular. Succinate:CoA ligase (GDP-forming) (EC 6.2.1.4), encoded by Sphch_0128 or Sphch_1353. KEGG R00432.
- dihydrolipoylprotein + succinyl-CoA(5-) <=> CoA + [Dihydrolipoyllysine-residue succinyltransferase] S-succinyldihydrolipoyllysine in the intracellular. succinyl-CoA:enzyme N6-(dihydrolipoyl)lysine S-succinyltransferase (EC 2.3.1.61), encoded by Sphch_1351 or Sphch_1064 or Sphch_1350 or Sphch_1352 or Sphch_3288. KEGG R02570.
- succinate(2-) + Ubiquinone <=> Ubiquinol + fumarate(2-) in the intracellular. Succinate:ubiquinone oxidoreductase (EC 1.3.5.1), encoded by Sphch_1357 or Sphch_1696 or Sphch_1697 or Sphch_1698. KEGG R02164.
- H2O + fumarate(2-) <=> (S)-malate in the intracellular. (S)-malate hydro-lyase (fumarate-forming) (EC 4.2.1.2), encoded by Sphch_0310 or Sphch_3177 or MetaCyc_GJJA_3234_MONOMER or MetaCyc_GJJA_310_MONOMER. KEGG R01082.
- H(+) + NADH(2-) + oxaloacetate <=> NAD(+) + (S)-malate in the intracellular. (S)-malate:NAD+ oxidoreductase (EC 1.1.1.299, 1.1.1.37, 1.1.1.38), encoded by Sphch_1354. KEGG R00342.
- H(+) + NADH(2-) + Enzyme N6-(lipoyl)lysine <=> dihydrolipoylprotein + NAD(+) in the intracellular. enzyme N6-(dihydrolipoyl)lysine:NAD+ oxidoreductase (EC 1.8.1.4), encoded by Sphch_1064 or Sphch_1350 or Sphch_3288 or Sphch_1351 or Sphch_1352 or Sphch_1203 or Sphch_1204 or Sphch_1205 or Sphch_3285 or Sphch_3286 or Sphch_3287 or Sphch_3452 or Sphch_3973 or Sphch_0553 or Sphch_1066 or Sphch_3447 or Sphch_3656 or Sphch_3657 or Sphch_3660 or Sphch_3731 or Sphch_3732. KEGG R07618.
- pyruvate + ATP + bicarbonate <=> H(+) + oxaloacetate + ADP + phosphate in the intracellular. Pyruvate:carbon-dioxide ligase (ADP-forming) (EC 6.4.1.1), no gene assigned. KEGG R00344.
- H(+) + oxalatosuccinate(3-) + NADPH <=> NADP(+) + isocitrate(3-) in the intracellular. Isocitrate:NADP+ oxidoreductase (EC 1.1.1.42), encoded by Sphch_1342. KEGG R01899.
- H2O + cis-aconitate(3-) <=> isocitrate(3-) in the intracellular. isocitrate hydro-lyase (cis-aconitate-forming) (EC 4.2.1.3), encoded by Sphch_1144. KEGG R01900.

Subsystem: Citrate cycle (TCA cycle)